bigg_universe (cdanielmachado/carveme): BLOOD GROUP SYNTHESIS
Organism: an organism or community that the file does not name
48 reactions.
The model file names no subsystems; reactions are grouped by the subsystem or pathway that their identifiers have in BiGG, VMH, KEGG or MetaCyc, so a group may be only a fragment of its pathway.

- Galactosyl glucosyl ceramide + UDP-N-acetyl-D-glucosamine ⇌ N-acetyl-beta-D-glucosaminyl-(1->3)-beta-D-galactosyl-(1->4)-beta-D-glucosylceramide + H+ + UDP in the golgi apparatus. UDP-GlcNAc:betaGal beta-1,3-N-acetylglucosaminyltransferase 5, no gene assigned.
- N-acetyl-beta-D-glucosaminyl-(1->3)-beta-D-galactosyl-(1->4)-beta-D-glucosylceramide + UDPgalactose ⇌ Lc4Cer + H+ + UDP in the golgi apparatus. Beta galactosyltransferase (EC 2.4.1.86), no gene assigned.
- Lc4Cer + GDP-L-fucose ⇌ Type IH glycolipid + GDP + H+ in the golgi apparatus. Galactoside 2-alpha-L-fucosyltransferase 1, no gene assigned.
- Type IH glycolipid + UDP-N-acetyl-D-galactosamine ⇌ Type IA glycolipid + H+ + UDP in the golgi apparatus. ABO blood group (transferase A, alpha 1-3-N-acetylgalactosaminyltransferase; transferase B, alpha 1-3-galactosyltransferase), no gene assigned.
- Type IA glycolipid + GDP-L-fucose ⇌ (Gal)2 (GalNAc)1 (Glc)1 (GlcNAc)1 (LFuc)2 (Cer)1 + GDP + H+ in the golgi apparatus. Fucosyltransferase 3 (galactoside 3(4)-L-fucosyltransferase, Lewis blood group included) 1, no gene assigned.
- Type IH glycolipid + UDPgalactose ⇌ Type IB glycolipid + H+ + UDP in the golgi apparatus. ABO blood group (transferase A, alpha 1-3-N-acetylgalactosaminyltransferase; transferase B, alpha 1-3-galactosyltransferase), no gene assigned.
- Type IB glycolipid + GDP-L-fucose ⇌ (Gal)3 (Glc)1 (GlcNAc)1 (LFuc)2 (Cer)1 + GDP + H+ in the golgi apparatus. Fucosyltransferase 3 (galactoside 3(4)-L-fucosyltransferase, Lewis blood group included) 1, no gene assigned.
- Type IH glycolipid + GDP-L-fucose ⇌ Leb glycolipid + GDP + H+ in the golgi apparatus. Fucosyltransferase 3 (galactoside 3(4)-L-fucosyltransferase, Lewis blood group included) 1, no gene assigned.
- Lc4Cer + GDP-L-fucose ⇌ Lea glycolipid + GDP + H+ in the golgi apparatus. Fucosyltransferase 3 (galactoside 3(4)-L-fucosyltransferase, Lewis blood group included) 1 (EC 2.4.1.65), no gene assigned.
- CMP-N-acetylneuraminate + Lc4Cer ⇌ (Gal)3 (Glc)1 (GlcNAc)1 (Cer)1 + CMP + H+ in the golgi apparatus. ST3 beta-galactoside alpha-2,3-sialyltransferase 3, no gene assigned.
- (Gal)3 (Glc)1 (GlcNAc)1 (Cer)1 + GDP-L-fucose ⇌ IV3-a-Neu5Ac,III4-a-Fuc-Lc4Cer + GDP + H+ in the golgi apparatus. Fucosyltransferase 3 (galactoside 3(4)-L-fucosyltransferase, Lewis blood group included) 1, no gene assigned.
- N-acetyl-beta-D-glucosaminyl-(1->3)-beta-D-galactosyl-(1->4)-beta-D-glucosylceramide + UDPgalactose ⇌ Lactoneotetraosylceramide + H+ + UDP in the golgi apparatus. UDP-GlcNAc:betaGal beta-1,3-N-acetylglucosaminyltransferase 3, Golgi apparatus (EC 2.4.1.-, 2.4.1.275), no gene assigned.
- Lactoneotetraosylceramide + UDP-N-acetyl-D-glucosamine ⇌ NLc5Cer + H+ + UDP in the golgi apparatus. UDP-GlcNAc:betaGal beta-1,3-N-acetylglucosaminyltransferase 1, no gene assigned.
- NLc5Cer + UDPgalactose ⇌ I-antigen + H+ + UDP in the golgi apparatus. UDP-GlcNAc:betaGal beta-1,3-N-acetylglucosaminyltransferase 3, Golgi apparatus, no gene assigned.
- I-antigen + UDP-N-acetyl-D-glucosamine ⇌ NLc7Cer + H+ + UDP in the golgi apparatus. UDP-GlcNAc:betaGal beta-1,3-N-acetylglucosaminyltransferase 1, no gene assigned.
- NLc7Cer + UDPgalactose ⇌ NLc8Cer + H+ + UDP in the golgi apparatus. UDP-GlcNAc:betaGal beta-1,3-N-acetylglucosaminyltransferase 3, Golgi apparatus (EC 2.4.1.-), no gene assigned.
- NLc8Cer + GDP-L-fucose ⇌ (Gal)4 (Glc)1 (GlcNAc)3 (LFuc)1 (Cer)1 + GDP + H+ in the golgi apparatus. Alpha-(1,3)-fucosyltransferase, no gene assigned.
- (Gal)4 (Glc)1 (GlcNAc)3 (LFuc)1 (Cer)1 + GDP-L-fucose ⇌ (Gal)4 (Glc)1 (GlcNAc)3 (LFuc)2 (Cer)1 + GDP + H+ in the golgi apparatus. Alpha-(1,3)-fucosyltransferase, no gene assigned.
- (Gal)4 (Glc)1 (GlcNAc)3 (LFuc)2 (Cer)1 + GDP-L-fucose ⇌ (Gal)4 (Glc)1 (GlcNAc)3 (LFuc)3 (Cer)1 + GDP + H+ in the golgi apparatus. Alpha-(1,3)-fucosyltransferase, no gene assigned.
- I-antigen + GDP-L-fucose ⇌ VI2Fuc-nLc6 + GDP + H+ in the golgi apparatus. Galactoside 2-alpha-L-fucosyltransferase 1, no gene assigned.
- VI2Fuc-nLc6 + UDP-N-acetyl-D-galactosamine ⇌ (Gal)3 (GalNAc)1 (Glc)1 (GlcNAc)2 (LFuc)1 (Cer)1 + H+ + UDP in the golgi apparatus. ABO blood group (transferase A, alpha 1-3-N-acetylgalactosaminyltransferase; transferase B, alpha 1-3-galactosyltransferase), no gene assigned.
- (Gal)3 (GalNAc)1 (Glc)1 (GlcNAc)2 (LFuc)1 (Cer)1 + UDPgalactose ⇌ (Gal)4 (GalNAc)1 (Glc)1 (GlcNAc)2 (LFuc)1 (Cer)1 + H+ + UDP in the golgi apparatus. UDP-GlcNAc:betaGal beta-1,3-N-acetylglucosaminyltransferase 3, Golgi apparatus, no gene assigned.
- (Gal)4 (GalNAc)1 (Glc)1 (GlcNAc)2 (LFuc)1 (Cer)1 + GDP-L-fucose ⇌ (Gal)4 (GalNAc)1 (Glc)1 (GlcNAc)2 (LFuc)2 (Cer)1 + GDP + H+ in the golgi apparatus. Galactoside 2-alpha-L-fucosyltransferase 1, no gene assigned.
- (Gal)4 (GalNAc)1 (Glc)1 (GlcNAc)2 (LFuc)2 (Cer)1 + UDP-N-acetyl-D-galactosamine ⇌ Type IIIAb + H+ + UDP in the golgi apparatus. ABO blood group (transferase A, alpha 1-3-N-acetylgalactosaminyltransferase; transferase B, alpha 1-3-galactosyltransferase), no gene assigned.
- VI2Fuc-nLc6 + UDPgalactose ⇌ (Gal)4 (Glc)1 (GlcNAc)2 (LFuc)1 (Cer)1 + H+ + UDP in the golgi apparatus. ABO blood group (transferase A, alpha 1-3-N-acetylgalactosaminyltransferase; transferase B, alpha 1-3-galactosyltransferase), no gene assigned.
- VI2Fuc-nLc6 + GDP-L-fucose ⇌ (Gal)3 (Glc)1 (GlcNAc)2 (LFuc)2 (Cer)1 + GDP + H+ in the golgi apparatus. Alpha-(1,3)-fucosyltransferase, no gene assigned.
- (Gal)3 (Glc)1 (GlcNAc)2 (LFuc)2 (Cer)1 + GDP-L-fucose ⇌ (Gal)3 (Glc)1 (GlcNAc)2 (LFuc)3 (Cer)1 + GDP + H+ in the golgi apparatus. Alpha-(1,3)-fucosyltransferase, no gene assigned.
- I-antigen + GDP-L-fucose ⇌ V3Fuc-nLc6Cer + GDP + H+ in the golgi apparatus. Alpha-(1,3)-fucosyltransferase, no gene assigned.
- V3Fuc-nLc6Cer + GDP-L-fucose ⇌ V3Fuc,III3Fuc-nLc6Cer + GDP + H+ in the golgi apparatus. Alpha-(1,3)-fucosyltransferase (EC 2.4.1.-), no gene assigned.
- I-antigen + GDP-L-fucose ⇌ III3Fuc-nLc6Cer + GDP + H+ in the golgi apparatus. Alpha-(1,3)-fucosyltransferase, no gene assigned.
- I-antigen + UDP-N-acetyl-D-glucosamine ⇌ (Gal)3 (Glc)1 (GlcNAc)3 (Cer)1 + H+ + UDP in the golgi apparatus. N-acetyllactosaminide beta-1,6-N-acetylglucosaminyl-transferase, no gene assigned.
- (Gal)3 (Glc)1 (GlcNAc)3 (Cer)1 + UDPgalactose ⇌ I-antigen + H+ + UDP in the golgi apparatus. UDP-GlcNAc:betaGal beta-1,3-N-acetylglucosaminyltransferase 3, Golgi apparatus, no gene assigned.
- I-antigen + 2 GDP-L-fucose ⇌ (Gal)4 (Glc)1 (GlcNAc)3 (LFuc)2 (Cer)1 + 2 GDP + 2 H+ in the golgi apparatus. Galactoside 2-alpha-L-fucosyltransferase 1, no gene assigned.
- (Gal)4 (Glc)1 (GlcNAc)3 (LFuc)2 (Cer)1 + 2 UDPgalactose ⇌ (Gal)6 (Glc)1 (GlcNAc)3 (LFuc)2 (Cer)1 + 2 H+ + 2 UDP in the golgi apparatus. ABO blood group (transferase A, alpha 1-3-N-acetylgalactosaminyltransferase; transferase B, alpha 1-3-galactosyltransferase), no gene assigned.
- CMP-N-acetylneuraminate + I-antigen ⇌ VI3NeuAc-nLc6Cer + CMP + H+ in the golgi apparatus. Type 2 lactosamine alpha-2,3-sialyltransferase, no gene assigned.
- Lactoneotetraosylceramide + GDP-L-fucose ⇌ Type IIH glycolipid + GDP + H+ in the golgi apparatus. Galactoside 2-alpha-L-fucosyltransferase 1 (EC 2.4.1.69), no gene assigned.
- Type IIH glycolipid + UDPgalactose ⇌ (Gal)3 (Glc)1 (GlcNAc)1 (LFuc)1 (Cer)1 + H+ + UDP in the golgi apparatus. ABO blood group (transferase A, alpha 1-3-N-acetylgalactosaminyltransferase; transferase B, alpha 1-3-galactosyltransferase), no gene assigned.
- Type IIH glycolipid + UDP-N-acetyl-D-galactosamine ⇌ (Gal)2 (GalNAc)1 (Glc)1 (GlcNAc)1 (LFuc)1 (Cer)1 + H+ + UDP in the golgi apparatus. ABO blood group (transferase A, alpha 1-3-N-acetylgalactosaminyltransferase; transferase B, alpha 1-3-galactosyltransferase), no gene assigned.
- (Gal)2 (GalNAc)1 (Glc)1 (GlcNAc)1 (LFuc)1 (Cer)1 + UDPgalactose ⇌ (Gal)3 (GalNAc)1 (Glc)1 (GlcNAc)1 (LFuc)1 (Cer)1 + H+ + UDP in the golgi apparatus. UDP-GlcNAc:betaGal beta-1,3-N-acetylglucosaminyltransferase 3, Golgi apparatus, no gene assigned.
- (Gal)3 (GalNAc)1 (Glc)1 (GlcNAc)1 (LFuc)1 (Cer)1 + GDP-L-fucose ⇌ Type IIIH glycolipid + GDP + H+ in the golgi apparatus. Galactoside 2-alpha-L-fucosyltransferase 1, no gene assigned.
- Type IIIH glycolipid + UDP-N-acetyl-D-galactosamine ⇌ Type IIIA glycolipid + H+ + UDP in the golgi apparatus. ABO blood group (transferase A, alpha 1-3-N-acetylgalactosaminyltransferase; transferase B, alpha 1-3-galactosyltransferase) (EC 2.4.1.40), no gene assigned.
- Type IIH glycolipid + GDP-L-fucose ⇌ Ley glycolipid + GDP + H+ in the golgi apparatus. Alpha-(1,3)-fucosyltransferase (EC 2.4.1.152), no gene assigned.
- Lactoneotetraosylceramide + GDP-L-fucose ⇌ Lacto-N-fucopentaosyl III ceramide + GDP + H+ in the golgi apparatus. Alpha-(1,3)-fucosyltransferase (EC 2.4.1.152), no gene assigned.
- CMP-N-acetylneuraminate + Lactoneotetraosylceramide ⇌ Alpha-N-acetylneuraminosyl-(2->3)-beta-D-galactosyl-(1->4)-N-acetyl-beta-D-glucosaminyl-(1->3)-beta-D-galactosyl-(1->4)-beta-D-glucosylceramide(1-) + CMP + H+ in the golgi apparatus. Type 2 lactosamine alpha-2,3-sialyltransferase (EC 2.4.99.6), no gene assigned.
- Alpha-N-acetylneuraminosyl-(2->3)-beta-D-galactosyl-(1->4)-N-acetyl-beta-D-glucosaminyl-(1->3)-beta-D-galactosyl-(1->4)-beta-D-glucosylceramide(1-) + GDP-L-fucose ⇌ IV3-a-NeuAc,III3-a-Fuc-nLc4Cer + GDP + H+ in the golgi apparatus. Alpha-(1,3)-fucosyltransferase (EC 2.4.1.152), no gene assigned.
- Alpha-N-acetylneuraminosyl-(2->3)-beta-D-galactosyl-(1->4)-N-acetyl-beta-D-glucosaminyl-(1->3)-beta-D-galactosyl-(1->4)-beta-D-glucosylceramide(1-) + CMP-N-acetylneuraminate ⇌ 3',8'-LD1 + CMP + H+ in the golgi apparatus. Alpha-2,8-sialyltransferase 8E (EC 2.4.99.8), no gene assigned.
- Type IH glycolipid + GDP-L-fucose ⇌ Lea glycolipid + GDP in the golgi apparatus. 3-Galactosyl-N-Acetylglucosaminide 4-Alpha-L-Fucosyltransferase, no gene assigned.
- Type IIH glycolipid + GDP-L-fucose ⇌ Lea glycolipid + GDP in the golgi apparatus. HMR 8287, no gene assigned.